filtered-Reactions.tbl (DriesClose/Validation-PaRMMoSaHN): L-isoleucine biosynthesis IV
Organism: an organism or community that the file does not name
15 reactions and 11 genes.

1. L-Leucine:2-oxoglutarate aminotransferase (rxn00806_c0), EC 2.6.1.42
   2-Oxoglutarate + L-Leucine <-> L-Glutamate + 4MOP  (cytosol)
   Genes: KDHFCO_06155

2. L-Valine:2-oxoglutarate aminotransferase (rxn00903_c0), EC 2.6.1.42
   2-Oxoglutarate + L-Valine <-> L-Glutamate + 3-Methyl-2-oxobutanoate  (cytosol)
   Genes: KDHFCO_06155

3. L-Isoleucine:2-oxoglutarate aminotransferase (rxn01575_c0), EC 2.6.1.42
   2-Oxoglutarate + L-Isoleucine <-> L-Glutamate + 3MOP  (cytosol)
   Genes: KDHFCO_06155

4. 2,3-Dihydroxy-3-methylbutanoate hydro-lyase (rxn00898_c0), EC 4.2.1.9
   2,3-Dihydroxy-isovalerate -> H2O + 3-Methyl-2-oxobutanoate  (cytosol)
   Genes: KDHFCO_06695

5. (R)-2,3-Dihydroxy-3-methylbutanoate hydro-lyase (rxn15467_c0), EC 4.2.1.9
   (2R)-2,3-dihydroxy-3-methylbutanoate -> H2O + 3-Methyl-2-oxobutanoate  (cytosol)
   Genes: KDHFCO_06695

6. pyruvate:pyruvate acetaldehydetransferase (decarboxylating) (rxn00003_c0), EC 2.2.1.6, 4.1.3.18
   H+ + 2 Pyruvate -> CO2 + ALCTT  (cytosol)
   Genes: KDHFCO_06685 and (KDHFCO_06690 or KDHFCO_06850 or KDHFCO_12040)

7. 2-Acetolactate pyruvate-lyase (carboxylating) (rxn02185_c0), EC 2.2.1.6, 4.1.3.18
   ALCTT + TPP <-> Pyruvate + 2-Hydroxyethyl-ThPP  (cytosol)
   Genes: KDHFCO_06685 and (KDHFCO_06690 or KDHFCO_06850 or KDHFCO_12040)

8. pyruvate:thiamin diphosphate acetaldehydetransferase (decarboxylating) (rxn00011_c0), EC 2.2.1.6, 4.1.3.18
   H+ + Pyruvate + TPP -> CO2 + 2-Hydroxyethyl-ThPP  (cytosol)
   Genes: KDHFCO_00395 and (KDHFCO_00400 or KDHFCO_06685) and (KDHFCO_06690 or KDHFCO_06850 or KDHFCO_12040)

9. (S)-2-Aceto-2-hydroxybutanoate pyruvate-lyase (carboxylating) (rxn03194_c0), EC 2.2.1.6, 4.1.3.18
   2-Hydroxyethyl-ThPP + 2-Oxobutyrate <-> TPP + 2-Aceto-2-hydroxybutanoate  (cytosol)
   Genes: KDHFCO_06685 and (KDHFCO_06690 or KDHFCO_06850 or KDHFCO_12040)

10. (S)-2-Acetolactate pyruvate-lyase (carboxylating) (rxn15491_c0), EC 2.2.1.6, 4.1.3.18
   TPP + (2S)-2-hydroxy-2-methyl-3-oxobutanoate <-> Pyruvate + 2-Hydroxyethyl-ThPP  (cytosol)
   Genes: KDHFCO_06685 and (KDHFCO_06690 or KDHFCO_06850 or KDHFCO_12040)

11. pyruvate:2-oxobutanoate acetaldehydetransferase (decarboxylating) (rxn08043_c0), EC 2.2.1.6, 4.1.3.18
   H+ + Pyruvate + 2-Oxobutyrate -> CO2 + 2-Aceto-2-hydroxybutanoate  (cytosol)
   Genes: KDHFCO_06685 and (KDHFCO_06690 or KDHFCO_06850 or KDHFCO_12040)

12. ketol-acid reductoisomerase (2-Acetolactate) (rxn08764_c0), EC 1.1.1.86, 1.1.1.89
   H+ + NADPH + 2-Aceto-2-hydroxybutanoate <-> NADP + 2,3-Dihydroxy-3-methylvalerate  (cytosol)
   Genes: KDHFCO_06680 or KDHFCO_06730 or KDHFCO_06735

13. (R)-2,3-Dihydroxy-3-methylpentanoate hydro-lyase (rxn03437_c0), EC 4.2.1.9
   2,3-Dihydroxy-3-methylvalerate -> H2O + 3MOP  (cytosol)
   Genes: KDHFCO_06695

14. dihydroxy-acid dehydratase (2,3-dihydroxy-3-methylpentanoate) (rxn09889_c0), EC 4.2.1.9
   2,3-Dihydroxy-3-methylvalerate -> H2O + (R)-2-Oxo-3-methylpentanoate  (cytosol)
   Genes: KDHFCO_06695

15. pyruvate:pyruvate acetaldehydetransferase (decarboxylating) (rxn15021_c0), EC 2.2.1.6, 4.1.3.18
   H+ + 2 Pyruvate -> CO2 + (2S)-2-hydroxy-2-methyl-3-oxobutanoate  (cytosol)
   Genes: KDHFCO_06685 and (KDHFCO_06690 or KDHFCO_06850 or KDHFCO_12040)

Genes: KDHFCO_06685, KDHFCO_06690, KDHFCO_06850, KDHFCO_12040, KDHFCO_00395, KDHFCO_00400, KDHFCO_06155, KDHFCO_06695, KDHFCO_06680, KDHFCO_06730, KDHFCO_06735